A KEGG organism pathway
Organism: Gordonia sp. JH63 (Prokaryotes > Bacteria > Actinomycetota > Gordonia)
The steps and any description are KEGG's general ones. This genome's genes are matched to them by orthology.

Reaction sequence 1 (genes listed for only part of it):
(1) Catechol => cis,cis-Muconate. Catechol + Oxygen <=> cis,cis-Muconate (R00817, EC 1.13.11.1). Catalysed by catechol 1,2-dioxygenase: catA (GR168_19710).
(2) cis,cis-Muconate <=> (S)-5-Oxo-2,5-dihydrofuran-2-acetate. Reaction R06989. No gene is listed for this step.
(3) (S)-5-Oxo-2,5-dihydrofuran-2-acetate <=> 2-Oxo-2,3-dihydrofuran-5-acetate (R06990, EC 5.3.3.4). Catalysed by muconolactone D-isomerase: catC (GR168_19705).
(4) 2-Oxo-2,3-dihydrofuran-5-acetate => 3-Oxoadipate. 2-Oxo-2,3-dihydrofuran-5-acetate + H2O <=> 3-Oxoadipate (R02991, EC 3.1.1.24). Catalysed by 3-oxoadipate enol-lactonase: pcaD (GR168_19755).

Further reactions:
* Cyclohexane-1-carboxylate => trans-4-Hydroxycyclohexanecarboxylate. Cyclohexane-1-carboxylate + 2 Reduced ferredoxin + Oxygen + 2 H+ <=> trans-4-Hydroxycyclohexanecarboxylate + 2 Oxidized ferredoxin + H2O (R13327, EC 1.14.15.40). Catalysed by 3-phenylpropionate/trans-cinnamate dioxygenase ferredoxin reductase component: GR168_00590, GR168_14045; ferredoxin, 2Fe-2S: GR168_00600.
* 2-Hydroxy-2,4-pentadienoate => 4-Hydroxy-2-oxopentanoate. 2-Hydroxy-2,4-pentadienoate + H2O <=> 4-Hydroxy-2-oxopentanoate (R02601, EC 4.2.1.80). Catalysed by 2-keto-4-pentenoate hydratase: GR168_04200, GR168_20015, GR168_23125.
* 4-Hydroxy-2-oxopentanoate => Acetaldehyde + Pyruvate. Acetaldehyde + Pyruvate <=> 4-Hydroxy-2-oxopentanoate (R00750, EC 4.1.3.39). Catalysed by 4-hydroxy 2-oxovalerate aldolase: dmpG (GR168_04210), dmpG (GR168_19980), dmpG (GR168_23115).
* Acetaldehyde <=> Acetyl-CoA. Acetaldehyde + CoA + NAD+ <=> Acetyl-CoA + NADH + H+ (R00228, EC 1.2.1.10). Catalysed by acetaldehyde dehydrogenase: GR168_04205, GR168_19975, GR168_23120.
* 2-Hydroxymuconate semialdehyde => 2-Hydroxymuconate. 2-Hydroxymuconate semialdehyde + NAD+ + H2O <=> 2-Hydroxymuconate + NADH + H+ (R02762, EC 1.2.1.85). Catalysed by aminomuconate-semialdehyde/2-hydroxymuconate-6-semialdehyde dehydrogenase: GR168_19985.
* 2-Hydroxymuconate <=> gamma-Oxalocrotonate (R03966, EC 5.3.2.6). Catalysed by 4-oxalocrotonate tautomerase: GR168_14180, GR168_20005.
* gamma-Oxalocrotonate => 2-Hydroxy-2,4-pentadienoate. gamma-Oxalocrotonate <=> 2-Hydroxy-2,4-pentadienoate + CO2 (R02602, EC 4.1.1.77). Catalysed by 2-oxo-3-hexenedioate decarboxylase: GR168_20010.
* 3-Oxoadipyl-CoA => Succinyl-CoA + Acetyl-CoA. Succinyl-CoA + Acetyl-CoA <=> CoA + 3-Oxoadipyl-CoA (R00829, EC 2.3.1.16). Catalysed by acetyl-CoA acyltransferase: GR168_02330, GR168_07010, GR168_12960, GR168_18710, GR168_18810.
* 2-Carboxy-2,5-dihydro-5-oxofuran-2-acetate <=> 2-Oxo-2,3-dihydrofuran-5-acetate. 2-Carboxy-2,5-dihydro-5-oxofuran-2-acetate <=> 2-Oxo-2,3-dihydrofuran-5-acetate + CO2 (R03470, EC 4.1.1.44). Catalysed by 4-carboxymuconolactone decarboxylase: GR168_18140.
* Pimeloyl-CoA => 6-Carboxyhex-2-enoyl-CoA. Pimeloyl-CoA + NAD+ <=> 6-Carboxyhex-2-enoyl-CoA + NADH + H+ (R05311, EC 1.3.1.62). Catalysed by pimeloyl-CoA dehydrogenase large subunit: GR168_03220; pimeloyl-CoA dehydrogenase small subunit: GR168_16155.
* 3-Hydroxypimeloyl-CoA => 3-Oxopimeloyl-CoA. 3-Hydroxypimeloyl-CoA + NAD+ <=> 3-Oxopimeloyl-CoA + NADH + H+ (R05305, EC 1.1.1.35). Catalysed by 3-hydroxyacyl-CoA dehydrogenase / enoyl-CoA hydratase / 3-hydroxybutyryl-CoA epimerase: GR168_21110.
* 3-Oxopimeloyl-CoA => Glutaryl-CoA. 3-Oxopimeloyl-CoA + CoA <=> Glutaryl-CoA + Acetyl-CoA (R05586, EC 2.3.1.16). Catalysed by acetyl-CoA acyltransferase: GR168_02330, GR168_07010, GR168_12960, GR168_18710, GR168_18810.
* Glutaryl-CoA => Crotonoyl-CoA. Glutaryl-CoA + Electron-transferring flavoprotein <=> Crotonoyl-CoA + Reduced electron-transferring flavoprotein + CO2 (R02488, EC 1.3.8.6). Catalysed by glutaryl-CoA dehydrogenase: GR168_19915.
* Crotonoyl-CoA => (S)-3-Hydroxybutanoyl-CoA. (S)-3-Hydroxybutanoyl-CoA <=> Crotonoyl-CoA + H2O (R03026, EC 4.2.1.17). Catalysed by enoyl-CoA hydratase: GR168_04195, GR168_15775, GR168_19770; 3-hydroxyacyl-CoA dehydrogenase / enoyl-CoA hydratase / 3-hydroxybutyryl-CoA epimerase: GR168_21110.
* (S)-3-Hydroxybutanoyl-CoA => Acetoacetyl-CoA. (S)-3-Hydroxybutanoyl-CoA + NADP+ <=> Acetoacetyl-CoA + NADPH + H+ (R01976, EC 1.1.1.157). Catalysed by 3-hydroxybutyryl-CoA dehydrogenase: GR168_03555, GR168_04065, GR168_19185.
* Acetoacetyl-CoA => Acetyl-CoA. 2 Acetyl-CoA <=> CoA + Acetoacetyl-CoA (R00238, EC 2.3.1.16, 2.3.1.9). Catalysed by acetyl-CoA C-acetyltransferase: GR168_07035, GR168_07560, GR168_09175, GR168_16140, GR168_18680, GR168_19760, GR168_20835, GR168_21115; acetyl-CoA acyltransferase: GR168_02330, GR168_07010, GR168_12960, GR168_18710, GR168_18810.
* Benzoate => (1R,6S)-1,6-Dihydroxycyclohexa-2,4-diene-1-carboxylate. Benzoate + NADH + H+ + Oxygen <=> (1R,6S)-1,6-Dihydroxycyclohexa-2,4-diene-1-carboxylate + NAD+ (R05621, EC 1.14.12.10). Catalysed by benzoate/toluate 1,2-dioxygenase subunit alpha: benA (GR168_19725); benzoate/toluate 1,2-dioxygenase subunit beta: benB (GR168_19730); benzoate/toluate 1,2-dioxygenase reductase component: GR168_19735.
* Benzoate => (1R,6S)-1,6-Dihydroxycyclohexa-2,4-diene-1-carboxylate. Benzoate + NADPH + H+ + Oxygen <=> (1R,6S)-1,6-Dihydroxycyclohexa-2,4-diene-1-carboxylate + NADP+ (R05622, EC 1.14.12.10). Catalysed by benzoate/toluate 1,2-dioxygenase subunit alpha: benA; benzoate/toluate 1,2-dioxygenase subunit beta: benB; benzoate/toluate 1,2-dioxygenase reductase component: GR168_19735.

The pathway described above: Benzoate degradation - Gordonia sp. JH63
KEGG pathway goj00362
Class: Metabolism > Xenobiotics biodegradation and metabolism
